Cardiolipin Biosynthesis CL(18:2(9Z,11Z)/16:0/16:0/18:1(9Z)) (SMP0216412)

Organism: Homo sapiens
Category: Metabolite Pathway / Metabolic

Summary:
Cardiolipin (CL) is an important component of the inner mitochondrial membrane where it constitutes about 20% of the total lipid composition. It is essential for the optimal function of numerous enzymes that are involved in mitochondrial energy metabolism (Wikipedia). Cardiolipin biosynthesis occurs mainly in the mitochondria, but there also exists an alternative synthesis route for CDP-diacylglycerol that takes place in the endoplasmic reticulum. This second route may supplement this pathway. All membrane-localized enzymes are coloured dark green in the image. First, dihydroxyacetone phosphate (or glycerone phosphate) from glycolysis is used by the cytosolic enzyme glycerol-3-phosphate dehydrogenase [NAD(+)] to synthesize sn-glycerol 3-phosphate. Second, the mitochondrial outer membrane enzyme glycerol-3-phosphate acyltransferase esterifies an acyl-group to the sn-1 position of sn-glycerol 3-phosphate to form 1-acyl-sn-glycerol 3-phosphate (lysophosphatidic acid or LPA). Third, the enzyme 1-acyl-sn-glycerol-3-phosphate acyltransferase converts LPA into phosphatidic acid (PA or 1,2-diacyl-sn-glycerol 3-phosphate) by esterifying an acyl-group to the sn-2 position of the glycerol backbone. PA is then transferred to the inner mitochondrial membrane to continue cardiolipin synthesis. Fourth, magnesium-dependent phosphatidate cytidylyltransferase catalyzes the conversion of PA into CDP-diacylglycerol. Fifth, CDP-diacylglycerol--glycerol-3-phosphate 3-phosphatidyltransferase synthesizes phosphatidylglycerophosphate (PGP). Sixth, phosphatidylglycerophosphatase and protein-tyrosine phosphatase dephosphorylates PGP to form phosphatidylglycerol (PG). Last, cardiolipin synthase catalyzes the synthesis of cardiolipin by transferring a phosphatidyl group from a second CDP-diacylglycerol to PG. It requires a divalent metal cation cofactor.

Proteins:
Glycerol-3-phosphate dehydrogenase [NAD(+)], cytoplasmic (GPD1, P21695); 1-Acyl-sn-glycerol-3-phosphate acyltransferase epsilon (AGPAT5, Q9NUQ2); Phosphatidate cytidylyltransferase 2 (CDS2, O95674); CDP-diacylglycerol--glycerol-3-phosphate 3-phosphatidyltransferase, mitochondrial (PGS1, Q32NB8); Phosphatidylglycerophosphatase and protein-tyrosine phosphatase 1 (PTPMT1, Q8WUK0); Cardiolipin synthase (CRLS1, Q9UJA2); Glycerol-3-phosphate acyltransferase

Genes in the diagram:
GPAM

Metabolites:
(9Z,11Z)-Octadecadienoyl-CoA; CDP-DG(16:0/18:1(9Z)); Coenzyme A; Cytidine monophosphate; Cytidine triphosphate; Dihydroxyacetone phosphate; Glycerol 3-phosphate; Hydrogen Ion; NAD; NADH; PG(16:0/16:0); Phosphate; Pyrophosphate; Water

Reactions among these elements:
1. Dihydroxyacetone phosphate + NADH => Glycerol 3-phosphate + NAD; enzyme: Glycerol-3-phosphate dehydrogenase [NAD(+)], cytoplasmic (GPD1)

References:
PMID 16678169, PMID 21173190, PMID 22409430, PMID 18238778, PMID 24549054, PMID 7772607, PMID 14702039, PMID 17974005